Pathway: Metabolic pathways - Methanobrevibacter millerae (part 4 of 4)
KEGG pathway mmil01100
Organism: Methanobrevibacter millerae (Prokaryotes > Archaea > Methanobacteriota > Methanobrevibacter)
Projected from a reference pathway through KEGG orthologs, so not all of it need apply to this organism.

Further reactions
D-Glutamate <=> D-Glutamine. D-Glutamine + H2O <=> D-Glutamate + Ammonia (R01579, EC 3.5.1.2). Catalysed by phosphoribosylformylglycinamidine synthase subunit PurQ / glutaminase: purQ.
5'-Methylthioadenosine <=> 5'-S-Methyl-5'-thioinosine. 5'-Methylthioadenosine + H2O <=> 5'-S-Methyl-5'-thioinosine + Ammonia (R09660, EC 3.5.4.31). Catalysed by 5-methylthioadenosine/S-adenosylhomocysteine deaminase: sm9_0006.
5'-S-Methyl-5'-thioinosine <=> S-Methyl-5-thio-D-ribose 1-phosphate. 5'-S-Methyl-5'-thioinosine + Orthophosphate <=> Hypoxanthine + S-Methyl-5-thio-D-ribose 1-phosphate (R09668, EC 2.4.2.44). Catalysed by 5'-methylthioinosine phosphorylase: mtnP (sm9_0303).
Itaconate <=> Itaconyl-CoA. ATP + Itaconate + CoA <=> ADP + Orthophosphate + Itaconyl-CoA (R02404, EC 6.2.1.5). Catalysed by succinyl-CoA synthetase alpha subunit: sucD; succinyl-CoA synthetase beta subunit: sucC.
6-Deoxy-5-ketofructose 1-phosphate <=> 2-Amino-3,7-dideoxy-D-threo-hept-6-ulosonic acid. L-Aspartate 4-semialdehyde + 6-Deoxy-5-ketofructose 1-phosphate <=> 2-Amino-3,7-dideoxy-D-threo-hept-6-ulosonic acid + Hydroxypyruvaldehyde phosphate (R08568, EC 2.2.1.10). Catalysed by fructose-bisphosphate aldolase / 2-amino-3,7-dideoxy-D-threo-hept-6-ulosonate synthase: sm9_1016.
2-Amino-3,7-dideoxy-D-threo-hept-6-ulosonic acid <=> 3-Dehydroquinate. 2-Amino-3,7-dideoxy-D-threo-hept-6-ulosonic acid + H2O + NAD+ <=> 3-Dehydroquinate + Ammonia + NADH + H+ (R08569, EC 1.4.1.24). Catalysed by 3-dehydroquinate synthase II: aroB2 (sm9_1017).
D-Ribulose 5-phosphate <=> D-Ribitol 5-phosphate. D-Ribitol 5-phosphate + NADP+ <=> D-Ribulose 5-phosphate + NADPH + H+ (R01525, EC 1.1.1.405). Catalysed by ribitol-5-phosphate 2-dehydrogenase (NADP+): sm9_0634.
Guanosine 3'-diphosphate 5'-triphosphate <=> Guanosine 3',5'-bis(diphosphate). Guanosine 3'-diphosphate 5'-triphosphate + H2O <=> Guanosine 3',5'-bis(diphosphate) + Orthophosphate (R03409, EC 3.6.1.11, 3.6.1.40). Catalysed by exopolyphosphatase / guanosine-5'-triphosphate,3'-diphosphate pyrophosphatase: sm9_0486.
GDP <=> GTP. GTP + Pyruvate <=> GDP + Phosphoenolpyruvate (R00430, EC 2.7.1.40). Catalysed by pyruvate kinase: pyk.
GTP <=> 3',5'-Cyclic GMP. GTP <=> 3',5'-Cyclic GMP + Diphosphate (R00434, EC 4.6.1.1). Catalysed by adenylate cyclase, class 2: cyaA (sm9_2159).
GMP <=> Guanosine. ATP + Guanosine <=> ADP + GMP (R01228, EC 2.7.1.73). Catalysed by nucleoside kinase: sm9_2189.
Xanthosine 5'-phosphate <=> Xanthosine. Xanthosine 5'-phosphate + H2O <=> Xanthosine + Orthophosphate (R02719, EC 3.1.3.5). Catalysed by 5'/3'-nucleotidase: surE1, surE2.
dGTP <=> dGMP. dGTP + H2O <=> dGMP + Diphosphate (R01855, EC 3.6.1.-). Catalysed by XTP/dITP diphosphohydrolase: sm9_0094.
Deoxyguanosine <=> dGMP. dGMP + H2O <=> Deoxyguanosine + Orthophosphate (R01968, EC 3.1.3.5). Catalysed by 5'/3'-nucleotidase: surE1, surE2.
GTP <=> 2-Amino-5-formylamino-6-(5-phospho-D-ribosylamino)pyrimidin-4(3H)-one. GTP + 3 H2O <=> 2-Amino-5-formylamino-6-(5-phospho-D-ribosylamino)pyrimidin-4(3H)-one + 2 Orthophosphate (R07306, EC 3.5.4.29). Catalysed by GTP cyclohydrolase IIa: arfA (sm9_1936).
2-Amino-5-formylamino-6-(5-phospho-D-ribosylamino)pyrimidin-4(3H)-one <=> 2,5-Diamino-6-(5-phospho-D-ribosylamino)pyrimidin-4(3H)-one. 2-Amino-5-formylamino-6-(5-phospho-D-ribosylamino)pyrimidin-4(3H)-one + H2O <=> 2,5-Diamino-6-(5-phospho-D-ribosylamino)pyrimidin-4(3H)-one + Formate (R09374, EC 3.5.1.102). Catalysed by 2-amino-5-formylamino-6-ribosylaminopyrimidin-4(3H)-one 5'-monophosphate deformylase: arfB (sm9_0867).
GTP <=> 7,8-Dihydroneopterin 2',3'-cyclic phosphate. GTP + H2O <=> 7,8-Dihydroneopterin 2',3'-cyclic phosphate + Formate + Diphosphate (R10348, EC 3.5.4.39). Catalysed by GTP cyclohydrolase IV: mptA (sm9_2045).
GTP <=> dGTP. GTP + Formate <=> dGTP + CO2 + H2O (R11633, EC 1.1.98.6). Catalysed by ribonucleoside-triphosphate reductase (formate): nrdD (sm9_2205).
L-Methionine <=> Methanethiol. O-Acetyl-L-homoserine + Methanethiol <=> L-Methionine + Acetate (R00651, EC 2.5.1.49). Catalysed by O-acetylhomoserine (thiol)-lyase: sm9_0797, sm9_0881.
AMP <=> Adenine. AMP + Diphosphate <=> Adenine + 5-Phospho-alpha-D-ribose 1-diphosphate (R00190, EC 2.4.2.7). Catalysed by adenine phosphoribosyltransferase: apt (sm9_2227).
ATP <=> 3',5'-Cyclic AMP. ATP <=> 3',5'-Cyclic AMP + Diphosphate (R00089, EC 4.6.1.1). Catalysed by adenylate cyclase, class 2: cyaA.
dATP <=> dADP. dATP + Pyruvate <=> dADP + Phosphoenolpyruvate (R01138, EC 2.7.1.40). Catalysed by pyruvate kinase: pyk.
dADP <=> dAMP. ATP + dAMP <=> ADP + dADP (R01547, EC 2.7.4.3). Catalysed by adenylate kinase: adk; adenylate kinase: sm9_2152.
dAMP <=> Deoxyadenosine. dAMP + H2O <=> Deoxyadenosine + Orthophosphate (R02088, EC 3.1.3.5). Catalysed by 5'/3'-nucleotidase: surE1, surE2.
ATP <=> dATP. ATP + Formate <=> dATP + CO2 + H2O (R11634, EC 1.1.98.6). Catalysed by ribonucleoside-triphosphate reductase (formate): nrdD.
1-(5'-Phosphoribosyl)-5-amino-4-imidazolecarboxamide <=> 5-Amino-4-imidazolecarboxyamide. 1-(5'-Phosphoribosyl)-5-amino-4-imidazolecarboxamide + Diphosphate <=> 5-Amino-4-imidazolecarboxyamide + 5-Phospho-alpha-D-ribose 1-diphosphate (R04378, EC 2.4.2.7). Catalysed by adenine phosphoribosyltransferase: apt.
IMP <=> Inosine. ATP + Inosine <=> ADP + IMP (R01131, EC 2.7.1.73). Catalysed by nucleoside kinase: sm9_2189.
Hypoxanthine <=> Adenine. Adenine + H2O <=> Hypoxanthine + Ammonia (R01244, EC 3.5.4.2). Catalysed by adenine deaminase: ade (sm9_1822).
2-Oxobutanoate <=> Propanoyl-CoA. 2 Oxidized ferredoxin + 2-Oxobutanoate + CoA <=> 2 Reduced ferredoxin + Propanoyl-CoA + CO2 + 2 H+ (R01199, EC 1.2.7.1). Catalysed by pyruvate ferredoxin oxidoreductase alpha subunit: porA; pyruvate ferredoxin oxidoreductase beta subunit: porB; pyruvate ferredoxin oxidoreductase delta subunit: porD; pyruvate ferredoxin oxidoreductase gamma subunit: porC.
(S)-3-Methyl-2-oxopentanoic acid <=> (S)-2-Methylbutanoyl-CoA. (S)-3-Methyl-2-oxopentanoic acid + CoA + 2 Oxidized ferredoxin <=> (S)-2-Methylbutanoyl-CoA + CO2 + 2 Reduced ferredoxin + H+ (R08567, EC 1.2.7.7). Catalysed by 2-oxoisovalerate ferredoxin oxidoreductase alpha subunit: vorA (sm9_0693); 2-oxoisovalerate ferredoxin oxidoreductase beta subunit: vorB (sm9_0692); 2-oxoisovalerate ferredoxin oxidoreductase delta subunit: vorC (sm9_0694).
D-Fructose 1-phosphate <=> Glycerone phosphate. D-Fructose 1-phosphate <=> Glycerone phosphate + D-Glyceraldehyde (R02568, EC 4.1.2.13). Catalysed by fructose 1,6-bisphosphate aldolase/phosphatase: fbp; fructose-bisphosphate aldolase / 2-amino-3,7-dideoxy-D-threo-hept-6-ulosonate synthase: sm9_1016.
CMP <=> Cytidine. CMP + H2O <=> Cytidine + Orthophosphate (R00511, EC 3.1.3.5). Catalysed by 5'/3'-nucleotidase: surE1, surE2.
Uracil <=> Cytosine. Cytosine + H2O <=> Uracil + Ammonia (R00974, EC 3.5.4.1). Catalysed by cytosine/creatinine deaminase: sm9_2202.
CMP <=> Cytidine. ATP + Cytidine <=> ADP + CMP (R00513, EC 2.7.1.213). Catalysed by nucleoside kinase: sm9_2189.
CDP <=> CMP. ATP + CMP <=> ADP + CDP (R00512, EC 2.7.4.25). Catalysed by CMP/dCMP kinase: cmk (sm9_1660).
dCTP <=> dUTP. dCTP + H2O <=> dUTP + Ammonia (R02325, EC 3.5.4.13). Catalysed by dCTP deaminase: dcd (sm9_0609).
dUDP <=> dUMP. ATP + dUMP <=> ADP + dUDP (R02098, EC 2.7.4.9). Catalysed by dTMP kinase: tmk1, tmk2.
dUTP <=> UTP. UTP + Formate <=> dUTP + CO2 + H2O (R11635, EC 1.1.98.6). Catalysed by ribonucleoside-triphosphate reductase (formate): nrdD.
CTP <=> dCTP. CTP + Formate <=> dCTP + CO2 + H2O (R11636, EC 1.1.98.6). Catalysed by ribonucleoside-triphosphate reductase (formate): nrdD.
L-Lysine <=> (2R,3R)-3-Methylornithine (R10010, EC 5.4.99.58). Catalysed by methylornithine synthase: hcgA (sm9_0396).
L-Serine <=> 5,10-Methylenetetrahydromethanopterin. L-Serine + 5,6,7,8-Tetrahydromethanopterin <=> 5,10-Methylenetetrahydromethanopterin + Glycine + H2O (R09099, EC 2.1.2.1). Catalysed by glycine hydroxymethyltransferase: glyA.
alpha-D-Ribose 1-phosphate <=> D-Ribose 5-phosphate (R01057, EC 5.4.2.2). Catalysed by phosphomannomutase / phosphoglucomutase: glmM2.
UMP <=> Uridine. UMP + H2O <=> Uridine + Orthophosphate (R00963, EC 3.1.3.5). Catalysed by 5'/3'-nucleotidase: surE1, surE2.
Riboflavin <=> FMN. CTP + Riboflavin <=> CDP + FMN (R08574, EC 2.7.1.161). Catalysed by riboflavin kinase, archaea type: ribK (sm9_0008).
Thiamin diphosphate <=> Thiamin triphosphate. Thiamin diphosphate + ADP <=> Thiamin triphosphate + AMP (R11319, EC 2.7.4.3). Catalysed by adenylate kinase: adk.
L-Aspartate 4-semialdehyde <=> L-Homocysteine. Hydrogen sulfide + L-Aspartate 4-semialdehyde + 2 Reduced ferredoxin + 2 H+ <=> L-Homocysteine + H2O + 2 Oxidized ferredoxin (R12505, EC 2.8.1.16). Catalysed by L-aspartate semialdehyde sulfurtransferase: sm9_0981.
UDP-N-acetylmuramoyl-L-alanyl-D-glutamyl-6-carboxy-L-lysyl-D-alanyl-D-alanine <=> Undecaprenyl-diphospho-N-acetylmuramoyl-L-alanyl-D-glutamyl-meso-2,6-diaminopimeloyl-D-alanyl-D-alanine. UDP-N-acetylmuramoyl-L-alanyl-D-glutamyl-6-carboxy-L-lysyl-D-alanyl-D-alanine + di-trans,poly-cis-Undecaprenyl phosphate <=> UMP + Undecaprenyl-diphospho-N-acetylmuramoyl-L-alanyl-D-glutamyl-meso-2,6-diaminopimeloyl-D-alanyl-D-alanine (R05630, EC 2.7.8.13). Catalysed by phospho-N-acetylmuramoyl-pentapeptide-transferase: sm9_0669.
Undecaprenyl-diphospho-N-acetylmuramoyl-L-alanyl-D-glutamyl-meso-2,6-diaminopimeloyl-D-alanyl-D-alanine <=> Undecaprenyl-diphospho-N-acetylmuramoyl-(N-acetylglucosamine)-L-alanyl-D-glutamyl-meso-2,6-diaminopimeloyl-D-alanyl-D-alanine. Undecaprenyl-diphospho-N-acetylmuramoyl-L-alanyl-D-glutamyl-meso-2,6-diaminopimeloyl-D-alanyl-D-alanine + UDP-N-acetyl-alpha-D-glucosamine <=> Undecaprenyl-diphospho-N-acetylmuramoyl-(N-acetylglucosamine)-L-alanyl-D-glutamyl-meso-2,6-diaminopimeloyl-D-alanyl-D-alanine + UDP (R05032, EC 2.4.1.227). Catalysed by UDP-N-acetylglucosamine--N-acetylmuramyl-(pentapeptide) pyrophosphoryl-undecaprenol N-acetylglucosamine transferase: sm9_0334.
Adenosyl cobyrinate hexaamide <=> Adenosyl cobinamide. Adenosyl cobyrinate hexaamide + (R)-1-Aminopropan-2-ol <=> Adenosyl cobinamide + H2O (R05226, EC 3.5.1.90). Catalysed by adenosylcobinamide hydrolase: cbiZ (sm9_1752).
Phenylacetyl-CoA <=> Phenylacetic acid. Phenylacetyl-CoA + H2O <=> Phenylacetic acid + CoA (R09840, EC 3.1.2.-). Catalysed by acyl-CoA thioesterase: sm9_0355.
Nicotinate D-ribonucleotide <=> Deamino-NAD+. Deamino-NAD+ + H2O <=> AMP + Nicotinate D-ribonucleotide (R03004, EC 3.6.1.22). Catalysed by NAD+ diphosphatase: nudC (sm9_1357).
Nicotinate D-ribonucleotide <=> Nicotinate D-ribonucleoside. Nicotinate D-ribonucleotide + H2O <=> Nicotinate D-ribonucleoside + Orthophosphate (R03346, EC 3.1.3.5). Catalysed by 5'/3'-nucleotidase: surE1, surE2.
NAD+ <=> NADP+. ATP + NAD+ <=> ADP + NADP+ (R00104, EC 2.7.1.23). Catalysed by NAD+ kinase: sm9_1041, sm9_1830.
NAD+ <=> Nicotinamide. NAD+ + Histone N6-acetyl-L-lysine + H2O <=> Nicotinamide + Histone-L-lysine + O-Acetyl-ADP-ribose + H+ (R10633, EC 2.3.1.286). Catalysed by NAD-dependent protein deacetylase/lipoamidase: sm9_2104.
NAD+ <=> Nicotinamide. NAD+ + Protein N6-acetyl-L-lysine + H2O <=> Nicotinamide + Protein lysine + O-Acetyl-ADP-ribose + H+ (R10634, EC 2.3.1.286). Catalysed by NAD-dependent protein deacetylase/lipoamidase: sm9_2104.
dGDP <=> dGTP. dGTP + Pyruvate <=> dGDP + Phosphoenolpyruvate (R01858, EC 2.7.1.40). Catalysed by pyruvate kinase: pyk.
dCDP <=> dCMP. ATP + dCMP <=> ADP + dCDP (R01665, EC 2.7.4.25). Catalysed by CMP/dCMP kinase: cmk.
4-Methyl-2-oxopentanoate <=> 3-Methylbutanoyl-CoA. 4-Methyl-2-oxopentanoate + CoA + 2 Oxidized ferredoxin <=> 3-Methylbutanoyl-CoA + CO2 + 2 Reduced ferredoxin + H+ (R08566, EC 1.2.7.7). Catalysed by 2-oxoisovalerate ferredoxin oxidoreductase alpha subunit: vorA; 2-oxoisovalerate ferredoxin oxidoreductase beta subunit: vorB; 2-oxoisovalerate ferredoxin oxidoreductase delta subunit: vorC.
Formylmethanofuran <=> Formate. Formylmethanofuran + H2O <=> Formate + Methanofuran (R08060, EC 1.2.7.12). Catalysed by formylmethanofuran dehydrogenase subunit A: fwdA; formylmethanofuran dehydrogenase subunit B: fwdB; formylmethanofuran dehydrogenase subunit C: fwdC; formylmethanofuran dehydrogenase subunit D: fwdD; 4Fe-4S ferredoxin: fwdH; 4Fe-4S ferredoxin: sm9_1704, fwdF; 4Fe-4S ferredoxin: fwdG.
Formate <=> CO2. Formate + Coenzyme F420 <=> CO2 + Reduced coenzyme F420 (R10797, EC 1.17.98.3). Catalysed by formate dehydrogenase (coenzyme F420) beta subunit: flpB, fdhB; formate dehydrogenase (coenzyme F420) alpha subunit: flpA, fdhA.
Links Coenzyme M + 5-Methyl-H4SPT and 2-(Methylthio)ethanesulfonate + Tetrahydrosarcinapterin. 5-Methyl-H4SPT + Coenzyme M + 2 Sodium cation(side 1) <=> Tetrahydrosarcinapterin + 2-(Methylthio)ethanesulfonate + 2 Sodium cation(side 2) (R12291, EC 7.2.1.4). Catalysed by tetrahydromethanopterin S-methyltransferase subunit A: mtrA2, mtrA1; tetrahydromethanopterin S-methyltransferase subunit B: mtrB; tetrahydromethanopterin S-methyltransferase subunit C: mtrC; tetrahydromethanopterin S-methyltransferase subunit D: mtrD; tetrahydromethanopterin S-methyltransferase subunit E: mtrE; tetrahydromethanopterin S-methyltransferase subunit F: mtrF; tetrahydromethanopterin S-methyltransferase subunit G: mtrG; tetrahydromethanopterin S-methyltransferase subunit H: mtrH2, mtrH1.
Indole <=> L-Tryptophan. L-Serine + Indole <=> L-Tryptophan + H2O (R00674, EC 4.2.1.20). Catalysed by tryptophan synthase alpha chain: trpA; tryptophan synthase beta chain: trpB1; tryptophan synthase beta chain: trpB2.
Pyridoxamine phosphate <=> Pyridoxamine. ATP + Pyridoxamine <=> ADP + Pyridoxamine phosphate (R02493, EC 2.7.1.35). Catalysed by pyridoxine kinase: thiD2.
O-Phospho-L-serine <=> L-Cysteine. O-Phospho-L-serine + Hydrogen sulfide <=> L-Cysteine + Orthophosphate (R07274, EC 2.5.1.47). Catalysed by cysteine synthase: sm9_0793, cysKM.
Thymidine <=> dTMP. dTMP + H2O <=> Thymidine + Orthophosphate (R01569, EC 3.1.3.5). Catalysed by 5'/3'-nucleotidase: surE1, surE2.
Biotin <=> Biotinyl-5'-AMP. ATP + Biotin <=> Diphosphate + Biotinyl-5'-AMP (R01074, EC 6.3.4.15). Catalysed by BirA family transcriptional regulator, biotin operon repressor / biotin---[acetyl-CoA-carboxylase] ligase: birA (sm9_1692).
Biotinyl-5'-AMP <=> Holo-[carboxylase]. Biotinyl-5'-AMP + Apo-[carboxylase] <=> AMP + Holo-[carboxylase] (R05145, EC 6.3.4.15). Catalysed by BirA family transcriptional regulator, biotin operon repressor / biotin---[acetyl-CoA-carboxylase] ligase: birA.
HCO3- <=> CO2. HCO3- + H+ <=> CO2 + H2O (R10092, EC 4.2.1.1). Catalysed by carbonic anhydrase: cab (sm9_0059).
S-Adenosyl-L-homocysteine <=> S-Inosyl-L-homocysteine. S-Adenosyl-L-homocysteine + H2O <=> S-Inosyl-L-homocysteine + Ammonia (R00193, EC 3.5.4.28). Catalysed by 5-methylthioadenosine/S-adenosylhomocysteine deaminase: sm9_0006.
S-Inosyl-L-homocysteine <=> L-Homocysteine. S-Inosyl-L-homocysteine + H2O <=> Inosine + L-Homocysteine (R12588, EC 3.13.1.9). Catalysed by S-inosyl-L-homocysteine hydrolase: ahcY1 (sm9_1954), ahcY2 (sm9_2165).
Reduced FMN <=> Prenylated FMNH2. Dimethylallyl phosphate + Reduced FMN <=> Prenylated FMNH2 + Orthophosphate (R11225, EC 2.5.1.129). Catalysed by flavin prenyltransferase: ubiX.
5,6,7,8-Tetrahydromethanopterin + Formaldehyde <=> 5,10-Methylenetetrahydromethanopterin. 5,6,7,8-Tetrahydromethanopterin + Formaldehyde <=> 5,10-Methylenetetrahydromethanopterin + H2O (R08058, EC 4.2.1.147). Catalysed by bifunctional enzyme Fae/Hps: sm9_0074.
Methylamine <=> N-Methyl-L-glutamate. Methylamine + L-Glutamate <=> Ammonia + N-Methyl-L-glutamate (R01586, EC 2.1.1.21). Catalysed by methylamine---glutamate N-methyltransferase subunit A: sm9_1451; methylamine---glutamate N-methyltransferase subunit B: gltB (sm9_1452); methylamine---glutamate N-methyltransferase subunit C: sm9_1163, gltA (sm9_1454).
Molybdoenzyme molybdenum cofactor <=> Guanylyl molybdenum cofactor. Molybdoenzyme molybdenum cofactor + GTP <=> Guanylyl molybdenum cofactor + Diphosphate (R11581, EC 2.7.7.77). Catalysed by molybdenum cofactor guanylyltransferase: mobA1 (sm9_0814).
Molybdoenzyme molybdenum cofactor <=> Cytidylyl molybdenum cofactor. Molybdoenzyme molybdenum cofactor + CTP <=> Cytidylyl molybdenum cofactor + Diphosphate (R11582, EC 2.7.7.76). Catalysed by molybdenum cofactor cytidylyltransferase: sm9_0941.
Propanoate <=> Propanoyl-CoA. ATP + Propanoate + CoA <=> ADP + Orthophosphate + Propanoyl-CoA (R00920, EC 6.2.1.13). Catalysed by acetate---CoA ligase (ADP-forming): acs.
Propanoate <=> Propanoyl-CoA. ATP + Propanoate + CoA <=> AMP + Diphosphate + Propanoyl-CoA (R00925, EC 6.2.1.1). Catalysed by acetyl-CoA synthetase: acsA.
Creatinine <=> N-Methylhydantoin. Creatinine + H2O <=> N-Methylhydantoin + Ammonia (R02922, EC 3.5.4.21). Catalysed by cytosine/creatinine deaminase: sm9_2202.
UDP-L-arabinose <=> UDP-L-arabinofuranose (R09009, EC 5.4.99.9). Catalysed by UDP-galactopyranose mutase: glf.
D-Glucose 6-phosphate <=> 1D-myo-Inositol 3-phosphate (R07324, EC 5.5.1.4). Catalysed by myo-inositol-1-phosphate synthase: sm9_1891.
Glutathione disulfide <=> Glutathione. 2 Glutathione + NADP+ <=> Glutathione disulfide + NADPH + H+ (R00115, EC 1.8.1.7). Catalysed by glutathione reductase (NADPH): gor2 (sm9_1081).
L-Fuculose 1-phosphate <=> Glycerone phosphate. L-Fuculose 1-phosphate <=> Glycerone phosphate + (S)-Lactaldehyde (R02262, EC 4.1.2.17). Catalysed by L-fuculose-phosphate aldolase: fucA.
L-Asparagine <=> L-Aspartate. ATP + L-Aspartate + L-Glutamine + H2O <=> AMP + Diphosphate + L-Asparagine + L-Glutamate (R00578, EC 6.3.5.4). Catalysed by asparagine synthase (glutamine-hydrolysing): asnB (sm9_0885).
ITP <=> IMP. ITP + H2O <=> IMP + Diphosphate (R00720, EC 3.6.1.66). Catalysed by XTP/dITP diphosphohydrolase: sm9_0094.
ITP <=> IDP. ATP + IDP <=> ADP + ITP (R00722, EC 2.7.4.6). Catalysed by nucleoside-diphosphate kinase: ndk.
O-Acetyl-L-homoserine <=> L-Homocysteine. O-Acetyl-L-homoserine + Hydrogen sulfide <=> L-Homocysteine + Acetate (R01287, EC 2.5.1.49). Catalysed by O-acetylhomoserine (thiol)-lyase: sm9_0797, sm9_0881.
2-Oxosuccinamate <=> Oxaloacetate. 2-Oxosuccinamate + H2O <=> Oxaloacetate + Ammonia (R00348, EC 3.5.1.3). Catalysed by omega-amidase: aguB.
5-Methylcytosine <=> Thymine. 5-Methylcytosine + H2O <=> Thymine + Ammonia (R01411, EC 3.5.4.1). Catalysed by cytosine/creatinine deaminase: sm9_2202.
Deoxycytidine <=> dCMP. dCMP + H2O <=> Deoxycytidine + Orthophosphate (R01664, EC 3.1.3.5). Catalysed by 5'/3'-nucleotidase: surE1, surE2.
(R)-S-Lactoylglutathione <=> (R)-Lactate. (R)-S-Lactoylglutathione + H2O <=> Glutathione + (R)-Lactate (R01736, EC 3.1.2.6). Catalysed by hydroxyacylglutathione hydrolase: sm9_2112.
O-Acetyl-L-homoserine <=> L-Homoserine. Acetyl-CoA + L-Homoserine <=> CoA + O-Acetyl-L-homoserine (R01776, EC 2.3.1.31). Catalysed by homoserine O-acetyltransferase/O-succinyltransferase: metX1, metX4.
O-Acetyl-L-homoserine <=> L-Homocysteine. O-Acetyl-L-homoserine + Thiosulfate + Thioredoxin + H+ <=> L-Homocysteine + Sulfite + Thioredoxin disulfide + Acetate (R02026). Catalysed by O-acetylhomoserine (thiol)-lyase: sm9_0797, sm9_0881.
(S)-Lactaldehyde <=> (S)-Lactate. (S)-Lactaldehyde + NAD+ + H2O <=> (S)-Lactate + NADH + H+ (R01446, EC 1.2.1.22). Catalysed by lactaldehyde dehydrogenase: cofA (sm9_0546).
Nicotinamide-beta-riboside <=> Nicotinamide D-ribonucleotide. Nicotinamide D-ribonucleotide + H2O <=> Nicotinamide-beta-riboside + Orthophosphate (R02323, EC 3.1.3.5). Catalysed by 5'/3'-nucleotidase: surE1, surE2.
Nicotinamide D-ribonucleotide <=> NAD+. NAD+ + H2O <=> AMP + Nicotinamide D-ribonucleotide (R00103, EC 3.6.1.22). Catalysed by NAD+ diphosphatase: nudC.
Nicotinamide D-ribonucleotide <=> NAD+. ATP + Nicotinamide D-ribonucleotide <=> Diphosphate + NAD+ (R00137, EC 2.7.7.1). Catalysed by nicotinamide-nucleotide adenylyltransferase: sm9_0919.
Nicotinamide D-ribonucleotide <=> Nicotinamide. Nicotinamide D-ribonucleotide + Diphosphate <=> Nicotinamide + 5-Phospho-alpha-D-ribose 1-diphosphate (R01271, EC 2.4.2.12). Catalysed by nicotinamide phosphoribosyltransferase: sm9_1021.
Deoxyuridine <=> dUMP. dUMP + H2O <=> Deoxyuridine + Orthophosphate (R02102, EC 3.1.3.5). Catalysed by 5'/3'-nucleotidase: surE1, surE2.
2-Deoxy-D-ribose 5-phosphate <=> D-Glyceraldehyde 3-phosphate. 2-Deoxy-D-ribose 5-phosphate <=> D-Glyceraldehyde 3-phosphate + Acetaldehyde (R01066, EC 4.1.2.4). Catalysed by deoxyribose-phosphate aldolase: deoC (sm9_1769).
3-Oxoacyl-[acyl-carrier protein] <=> (3R)-3-Hydroxyacyl-[acyl-carrier protein]. (3R)-3-Hydroxyacyl-[acyl-carrier protein] + NADP+ <=> 3-Oxoacyl-[acyl-carrier protein] + NADPH + H+ (R02767, EC 1.1.1.100). Catalysed by 3-oxoacyl-[acyl-carrier protein] reductase: fabG.
UDP-N-acetylmuramoyl-L-alanine <=> UDP-N-acetylmuramoyl-L-alanyl-D-glutamate. ATP + UDP-N-acetylmuramoyl-L-alanine + D-Glutamate <=> ADP + Orthophosphate + UDP-N-acetylmuramoyl-L-alanyl-D-glutamate (R02783, EC 6.3.2.9). Catalysed by UDP-N-acetylmuramoylalanine--D-glutamate ligase: sm9_0939.
UDPMurNAc(oyl-L-Ala-D-gamma-Glu-L-Lys-D-Ala-D-Ala) <=> MurAc(oyl-L-Ala-D-gamma-Glu-L-Lys-D-Ala-D-Ala)-diphospho-undecaprenol. UDPMurNAc(oyl-L-Ala-D-gamma-Glu-L-Lys-D-Ala-D-Ala) + di-trans,poly-cis-Undecaprenyl phosphate <=> UMP + MurAc(oyl-L-Ala-D-gamma-Glu-L-Lys-D-Ala-D-Ala)-diphospho-undecaprenol (R05629, EC 2.7.8.13). Catalysed by phospho-N-acetylmuramoyl-pentapeptide-transferase: sm9_0669.
MurAc(oyl-L-Ala-D-gamma-Glu-L-Lys-D-Ala-D-Ala)-diphospho-undecaprenol <=> Undecaprenyl-diphospho-N-acetylmuramoyl-(N-acetylglucosamine)-L-alanyl-gamma-D-glutamyl-L-lysyl-D-alanyl-D-alanine. MurAc(oyl-L-Ala-D-gamma-Glu-L-Lys-D-Ala-D-Ala)-diphospho-undecaprenol + UDP-N-acetyl-alpha-D-glucosamine <=> Undecaprenyl-diphospho-N-acetylmuramoyl-(N-acetylglucosamine)-L-alanyl-gamma-D-glutamyl-L-lysyl-D-alanyl-D-alanine + UDP (R05662, EC 2.4.1.227). Catalysed by UDP-N-acetylglucosamine--N-acetylmuramyl-(pentapeptide) pyrophosphoryl-undecaprenol N-acetylglucosamine transferase: sm9_0334.
Undecaprenyl-diphospho-N-acetylmuramoyl-(N-acetylglucosamine)-L-alanyl-gamma-D-glutamyl-L-lysyl-D-alanyl-D-alanine <=> Undecaprenyl-diphospho-N-acetylmuramoyl-(N-acetylglucosamine)-L-alanyl-D-isoglutaminyl-L-lysyl-D-alanyl-D-alanine. ATP + Undecaprenyl-diphospho-N-acetylmuramoyl-(N-acetylglucosamine)-L-alanyl-gamma-D-glutamyl-L-lysyl-D-alanyl-D-alanine + Ammonia <=> ADP + Orthophosphate + Undecaprenyl-diphospho-N-acetylmuramoyl-(N-acetylglucosamine)-L-alanyl-D-isoglutaminyl-L-lysyl-D-alanyl-D-alanine (R05030, EC 6.3.5.13). Catalysed by lipid II isoglutaminyl synthase (glutamine-hydrolysing): sm9_1437.
XTP <=> Xanthosine 5'-phosphate. XTP + H2O <=> Xanthosine 5'-phosphate + Diphosphate (R02720, EC 3.6.1.66). Catalysed by XTP/dITP diphosphohydrolase: sm9_0094.
Reduced coenzyme F420 <=> Coenzyme F420. Coenzyme F420 + Hydrogen <=> Reduced coenzyme F420 (R03025, EC 1.12.98.1). Catalysed by coenzyme F420 hydrogenase subunit alpha: frhA (sm9_0191); coenzyme F420 hydrogenase subunit beta: frhB1 (sm9_0194), frhB2 (sm9_1453); coenzyme F420 hydrogenase subunit delta: frhD1 (sm9_0190), frhD2 (sm9_0192); coenzyme F420 hydrogenase subunit gamma: frhG (sm9_0193).
UDP-N-acetylmuramoyl-L-alanine <=> UDP-N-acetylmuramate. ATP + UDP-N-acetylmuramate + L-Alanine <=> ADP + Orthophosphate + UDP-N-acetylmuramoyl-L-alanine (R03193, EC 6.3.2.8). Catalysed by UDP-N-acetylmuramate--alanine ligase: sm9_0107.
2-Carboxy-2,5-dihydro-5-oxofuran-2-acetate <=> 2-Oxo-2,3-dihydrofuran-5-acetate. 2-Carboxy-2,5-dihydro-5-oxofuran-2-acetate <=> 2-Oxo-2,3-dihydrofuran-5-acetate + CO2 (R03470, EC 4.1.1.44). Catalysed by 4-carboxymuconolactone decarboxylase: sm9_0620, sm9_0971.
3'-AMP <=> Adenosine. 3'-AMP + H2O <=> Adenosine + Orthophosphate (R01562, EC 3.1.3.6). Catalysed by 5'/3'-nucleotidase: surE1, surE2.
3'-UMP <=> Uridine. 3'-UMP + H2O <=> Uridine + Orthophosphate (R01877, EC 3.1.3.6). Catalysed by 5'/3'-nucleotidase: surE1, surE2.
Carbamate <=> Carbamoyl phosphate. ATP + Carbamate <=> ADP + Carbamoyl phosphate (R01395, EC 6.3.5.5). Catalysed by carbamoyl-phosphate synthase large subunit: carB; carbamoyl-phosphate synthase small subunit: carA.
Selenophosphoric acid <=> L-Selenocysteinyl-tRNA(Sec). L-Seryl-tRNA(Sec) + Selenophosphoric acid <=> L-Selenocysteinyl-tRNA(Sec) + Orthophosphate (R08219, EC 2.9.1.1). Catalysed by L-seryl-tRNA(Ser) seleniumtransferase: sm9_1693.
Glutaminyl-tRNA <=> L-Glutamyl-tRNA(Gln). Glutaminyl-tRNA + L-Glutamate + Orthophosphate + ADP <=> L-Glutamyl-tRNA(Gln) + L-Glutamine + ATP + H2O (R03905, EC 6.3.5.7). Catalysed by aspartyl-tRNA(Asn)/glutamyl-tRNA(Gln) amidotransferase subunit A: gatA (sm9_0012); aspartyl-tRNA(Asn)/glutamyl-tRNA(Gln) amidotransferase subunit B: gatB (sm9_2115); glutamyl-tRNA(Gln) amidotransferase subunit E: gatE (sm9_0690); glutamyl-tRNA(Gln) amidotransferase subunit D: gatD (sm9_0691).
3'-CMP <=> Cytidine. 3'-CMP + H2O <=> Cytidine + Orthophosphate (R02370, EC 3.1.3.6). Catalysed by 5'/3'-nucleotidase: surE1, surE2.
L-Selenocystathionine <=> Selenohomocysteine. L-Selenocystathionine + H2O <=> Selenohomocysteine + Ammonia + Pyruvate (R04941, EC 4.4.1.13). Catalysed by cysteine-S-conjugate beta-lyase: sm9_1361.
Selenohomocysteine <=> L-Selenomethionine. Selenohomocysteine + 5-Methyltetrahydropteroyltri-L-glutamate <=> L-Selenomethionine + Tetrahydropteroyltri-L-glutamate (R09365, EC 2.1.1.14). Catalysed by 5-methyltetrahydropteroyltriglutamate--homocysteine methyltransferase: metE.
L-Selenomethionine <=> Selenomethionyl-tRNA(Met). ATP + L-Selenomethionine + tRNA(Met) <=> AMP + Diphosphate + Selenomethionyl-tRNA(Met) (R04773, EC 6.1.1.10). Catalysed by methionyl-tRNA synthetase: metG (sm9_1003).
Guanosine 3'-phosphate <=> Guanosine. Guanosine 3'-phosphate + H2O <=> Guanosine + Orthophosphate (R02148, EC 3.1.3.6). Catalysed by 5'/3'-nucleotidase: surE1, surE2.
Cobalt-precorrin 3 <=> Cobalt-precorrin 4. Cobalt-precorrin 3 + S-Adenosyl-L-methionine <=> Cobalt-precorrin 4 + S-Adenosyl-L-homocysteine (R05809, EC 2.1.1.131). Catalysed by precorrin-3B C17-methyltransferase / cobalt-factor III methyltransferase: cbiH.
(S)-2-Aminobutanoate <=> 2-Oxobutanoate. (S)-2-Aminobutanoate + 2-Oxoglutarate <=> 2-Oxobutanoate + L-Glutamate (R10991, EC 2.6.1.42). Catalysed by branched-chain amino acid aminotransferase: ilvE.
(S)-2-Aminobutanoate <=> gamma-L-Glutamyl-L-2-aminobutyrate. ATP + L-Glutamate + (S)-2-Aminobutanoate <=> ADP + Orthophosphate + gamma-L-Glutamyl-L-2-aminobutyrate (R10993, EC 6.3.2.2). Catalysed by glutamate---cysteine ligase: gshF.

Other genes on the map
atwA1 (sm9_1384): methyl-coenzyme M reductase component A2 AtwA1 [K00400]
atwA2 (sm9_1934): methyl-coenzyme M reductase component A2 AtwA2 [K00400]
ahaH (sm9_0572): A1A0 archaeal ATP synthase subunit H AhaH [K02107]
ahaA (sm9_0578): A1A0 archaeal ATP synthase subunit A AhaA [K02117; EC 7.1.2.2, 7.2.2.1]
ahaB (sm9_0579): A1A0 archaeal ATP synthase subunit B AhaB [K02118]
ahaC (sm9_0576): A1A0 archaeal ATP synthase subunit C AhaC [K02119]
ahaD (sm9_0580): A1A0 archaeal ATP synthase subunit D AhaD [K02120]
ahaE (sm9_0575): A1A0 archaeal ATP synthase subunit E AhaE [K02121]
ahaF (sm9_0577): A1A0 archaeal ATP synthase subunit F AhaF [K02122]
ahaI (sm9_0573): A1A0 archaeal ATP synthase subunit I AhaI [K02123]
ahaK (sm9_0574): A1A0 archaeal ATP synthase subunit K AhaK [K02124]
mcrC (sm9_2029): methyl-coenzyme M reductase C subunit McrC [K03421]
mrtD (sm9_1355): methyl-coenzyme M reductase II D subunit MrtD [K03422]
mcrD (sm9_2030): methyl-coenzyme M reductase D subunit McrD [K03422]
sm9_1823: ornithine cyclodeaminase [K28013; EC 4.3.1.12]

Modules complete in this genome
Lysine biosynthesis, DAP aminotransferase pathway, aspartate => lysine (M00527)
Valine/isoleucine biosynthesis, pyruvate => valine / 2-oxobutanoate => isoleucine (M00019)
Cysteine biosynthesis, serine => cysteine (M00021)
Tryptophan biosynthesis, chorismate => tryptophan (M00023)
Coenzyme M biosynthesis (M00358)
C10-C20 isoprenoid biosynthesis, bacteria (M00364)
C10-C20 isoprenoid biosynthesis, archaea (M00365)
Ornithine biosynthesis, glutamate => ornithine (M00028)
Adenine ribonucleotide biosynthesis, IMP => ADP,ATP (M00049)
De novo pyrimidine biosynthesis, glutamine (+ PRPP) => UMP (M00051)
Pyrimidine ribonucleotide biosynthesis, UMP => UDP/UTP,CDP/CTP (M00052)
beta-Oxidation, acyl-CoA synthesis (M00086)
Glycolysis, core module involving three-carbon compounds (M00002)
PRPP biosynthesis, ribose-5P => PRPP (M00005)
F420 biosynthesis, archaea (M00378)
Isoleucine biosynthesis, pyruvate => 2-oxobutanoate (M00535)
Incomplete reductive citrate cycle, acetyl-CoA => oxoglutarate (M00620)
2-Oxocarboxylic acid chain extension, 2-oxoglutarate => 2-oxoadipate => 2-oxopimelate => 2-oxosuberate (M00608)
Methanogenesis, CO2 => methane (M00567)
V/A-type ATPase, prokaryotes (M00159)
Pentose phosphate pathway, archaea, fructose-6P => ribose-5P (M00580)
Leucine biosynthesis, 2-oxoisovalerate => 2-oxoisocaproate (M00432)
Pyruvate oxidation, pyruvate => acetyl-CoA (M00307)
C5 isoprenoid biosynthesis, mevalonate pathway, archaea (M00849)
Arginine biosynthesis, ornithine => arginine (M00844)
dTDP-L-Rha biosynthesis, Glc-1P => dTDP-L-Rha (M00793)
Molybdenum cofactor biosynthesis, GTP => molybdenum cofactor (M00880)
UDP-GlcNAc biosynthesis, prokaryotes, Fru-6P => UDP-GlcNAc (M00909)
Thiamine salvage pathway, HMP/HET => TMP (M00899)
Cobalamin biosynthesis, anaerobic, uroporphyrinogen III => sirohydrochlorin => cobyrinate a,c-diamide (M00924)
UDP-ManNAcA biosynthesis, UDP-GlcNAc => UDP-ManNAcA (M01014)
UDP-Galf biosynthesis, UDP-Glc => UDP-Galf (M01004)
